Gut microbiome atlas model msp_0256, a genome-scale metabolic model of Bacteroides sp. CAG:462 & sp. Marseille-P3684 (metagenomic species pangenome msp_0256): subsystems with one or two reactions
The model file names no subsystems; reactions are grouped by the subsystem or pathway that their identifiers have in BiGG, VMH, KEGG or MetaCyc, so a group may be only a fragment of its pathway.

(aminomethyl)phosphonate degradation
1. Pyrophosphate phosphohydrolase, EC 3.6.1.1
   H2O + PPi -> 2 Phosphate + 2 H+  (cytosol)

Tropane, piperidine and pyridine alkaloid biosynthesis
1. Putrescine:putrescine 4-aminobutyltransferase (ammonia-forming), EC 2.5.1.44
   2 Putrescine <-> NH3 + Homospermidine  (cytosol)

pyruvate fermentation to acetate and lactate I
1. pyruvate:NAD+ 2-oxidoreductase (CoA-acetylating), EC 1.2.4.1, 1.8.1.4, 2.3.1.12, 1.2.1.51
   NAD + CoA + Pyruvate -> NADH + CO2 + Acetyl-CoA  (cytosol)

Taurine and hypotaurine metabolism
1. Acetyl-CoA:orthophosphate acetyltransferase, EC 2.3.1.8
   Phosphate + Acetyl-CoA + H+ <-> CoA + Acetylphosphate  (cytosol)
2. ATP:acetate phosphotransferase, EC 2.7.2.1, 2.7.2.15
   ADP + Acetylphosphate -> ATP + Acetate + H+  (cytosol)

superoxide radicals degradation
1. Superoxide:superoxide oxidoreductase, EC 1.15.1.1
   2 O2- -> O2 + H2O2  (cytosol)

glucose and glucose-1-phosphate degradation
1. D-Glucose-1-phosphate phosphohydrolase, EC 3.1.3.10
   H2O + Glucose-1-phosphate -> Phosphate + D-Glucose + H+  (cytosol)

D-Alanine metabolism
1. L-Alanine racemase, EC 5.1.1.1
   L-Alanine <-> D-Alanine  (cytosol)
2. D-AlanineD-Alanine ligase (ADP-forming), EC 6.3.2.4
   ATP + 2 D-Alanine -> ADP + Phosphate + H+ + Ala-Ala  (cytosol)

Synthesis and degradation of ketone bodies
1. (S)-3-Hydroxy-3-methylglutaryl-CoA acetoacetate-lyase, EC 4.1.3.4
   HMG-CoA <-> Acetyl-CoA + Acetoacetate  (cytosol)
2. Succinyl-CoA:3-oxo-acid CoA-transferase, EC 2.8.3.5
   Succinyl-CoA + Acetoacetate <-> Succinate + Acetoacetyl-CoA  (cytosol)

superpathway of chorismate metabolism
1. GTP 7,8-8,9-dihydrolase, EC 3.5.4.16
   H2O + GTP -> Formate + H+ + 7,8-Dihydroneopterin 3'-triphosphate  (cytosol)

S-methyl-5-thio-alpha-D-ribose 1-phosphate degradation II
1. O-Acetyl-L-homoserine acetate-lyase (adding methanethiol), EC 2.5.1.49, 4.2.99.10
   MTTL + O-Acetyl-L-homoserine -> Acetate + L-Methionine + H+  (cytosol)

beta-alanine biosynthesis II
1. Propanoate:CoA ligase (AMP-forming), EC 6.2.1.17, 6.2.1.1
   ATP + CoA + H+ + Propionate -> PPi + AMP + Propionyl-CoA  (cytosol)

Carbon fixation in photosynthetic organisms
1. D-Fructose 6-phosphate:D-glyceraldehyde-3-phosphate glycolaldehyde, EC 2.2.1.1
   D-fructose-6-phosphate + Glyceraldehyde3-phosphate <-> D-Xylulose5-phosphate + D-Erythrose4-phosphate  (cytosol)
2. Sedoheptulose 1,7-bisphosphate D-glyceraldehyde-3-phosphate-lyase, EC 4.1.2.13
   Sedoheptulose 1,7-bisphosphate <-> Glycerone-phosphate + D-Erythrose4-phosphate  (cytosol)

superpathway of (Kdo)2-lipid A biosynthesis
1. D-Arabinose-5-phosphate ketol-isomerase, EC 5.3.1.13
   D-Arabinose5-phosphate <-> D-Ribulose5-phosphate  (cytosol)

succinoglycan biosynthesis
1. UDP galactose:undecaprenyl-phosphate galactose phosphotransferase, EC 2.7.8.6
   UDP-galactose + Undecaprenylphosphate <-> UMP + alpha-D-Galactosyl-diphosphoundecaprenol  (cytosol)

D-arabinose degradation II
1. D-Arabinose ketol-isomerase, EC 5.3.1.3
   D-Arabinose <-> D-Ribulose  (cytosol)

L-idonate degradation
1. D-Gluconate:NAD+ 5-oxidoreductase, EC 1.1.1.69
   NADH + H+ + 5-Dehydrogluconate -> NAD + GLCN  (cytosol)
2. D-Gluconate:NADP+ 5-oxidoreductase, EC 1.1.1.69
   NADPH + H+ + 5-Dehydrogluconate -> NADP + GLCN  (cytosol)

sedoheptulose bisphosphate bypass
1. ATP:Sedoheptulose 7-phosphate 1-phosphotransferase, EC 2.7.1.11
   ATP + Sedoheptulose7-phosphate -> ADP + Sedoheptulose 1,7-bisphosphate  (cytosol)

homospermidine biosynthesis
1. Spermidine:putrescine 4-aminobutyltransferase, EC 2.5.1.45, 2.5.1.44
   Putrescine + Spermidine <-> 1,3-Propanediamine + Homospermidine  (cytosol)

L-lysine biosynthesis I
1. L-Aspartate-4-semialdehyde hydro-lyase (adding pyruvate and, EC 4.2.1.52
   Pyruvate + L-Aspartate4-semialdehyde -> 2 H2O + H+ + Dihydrodipicolinate  (cytosol)

glycocholate metabolism (bacteria)
1. 3alpha,7alpha,12alpha-Trihydroxy-5beta-cholanate:NAD+, EC 1.1.1.159
   NADH + H+ + 3alpha,12alpha-Dihydroxy-7-oxo-5beta-cholanate -> NAD + Cholate  (cytosol)

Penicillin and cephalosporin biosynthesis
1. Cephalosporin-C acetylhdrolase, EC 3.1.1.41
   H2O + Cephalosporin C -> Acetate + H+ + Deacetylcephalosporin C  (cytosol)
2. Penicillin hydrolase, EC 3.5.2.6
   H2O + Penam -> H+ + Penicilloic acid  (cytosol)

methylglyoxal degradation VI
1. (R)-Propane-1,2-diol:NAD+ oxidoreductase, EC 1.1.1.77
   NADH + H+ + D-Lactaldehyde -> NAD + (R)-1,2-Propanediol  (cytosol)

Lysine degradation
1. 5,10-Methylenetetrahydrofolate:glycine hydroxymethyltransferase, EC 2.1.2.1, 4.1.2.-
   Glycine + 4-Trimethylammoniobutanal <-> 3-Hydroxy-N6,N6,N6-trimethyl-L-lysine  (cytosol)
2. L-erythro-3,5-diaminohexanoate:NAD+ oxidoreductase (deaminating), EC 1.4.1.11
   NADH + NH3 + H+ + (S)-5-Amino-3-oxohexanoate -> H2O + NAD + (3S,5S)-3,5-Diaminocaproate  (cytosol)

D-Arginine and D-ornithine metabolism
1. D-threo-2,4-diaminopentanoate:NADP+ oxidoreductase(phosphorylating), EC 1.2.1.12, 1.4.1.12
   H2O + NADP + 2,4-Diaminopentanoate <-> NADPH + NH3 + H+ + 2-Amino-4-oxopentanoate  (cytosol)

lactose degradation II
1. 3-Ketolactose galactohydrolase, EC 3.2.1.23
   H2O + 3-Ketolactose -> beta-D-Glucose + 3-Keto-beta-D-galactose  (cytosol)

Phenylpropanoid biosynthesis
1. beta-D-Glucosyl-2-coumarinate glucohydrolase, EC 3.2.1.21
   H2O + beta-D-Glucosyl-2-coumarinate -> D-Glucose + 2-Coumarinate  (cytosol)
2. S-adenosyl-L-methionine:caffeoyl-CoA 3-O-methyltransferase, EC 2.1.1.104
   S-Adenosyl-L-methionine + 5-Hydroxyferuloyl-CoA <-> S-Adenosyl-homocysteine + H+ + Sinapoyl-CoA  (cytosol)

Polycyclic aromatic hydrocarbon degradation
1. cis-4,5-dihydroxycyclohexa-1(6),2-diene-1,2-dicarboxylate:NAD+, EC 1.3.1.64
   NAD + Phthalate-4,5-cis-dihydrodiol -> NADH + H+ + 4,5-Dihydroxyphthalate  (cytosol)

Chlorocyclohexane and chlorobenzene degradation
1. Chloroacetic acid halidohydrolase, EC 3.8.1.2, 3.8.1.3
   H2O + Chloroacetic acid <-> H+ + Cl- + Glycolate  (cytosol)

Styrene degradation
1. AMID5, EC 3.5.1.4
   H2O + Acrylamide -> NH3 + Acrylate  (cytosol)
2. phenylacetonitrile aminohydrolase, EC 3.5.5.1
   NH3 + PACT -> 2 H2O + H+ + Benzyl cyanide  (cytosol)

poly(ribitol phosphate) wall teichoic acid biosynthesis I (B. subtilis)
1. UDP-N-acetyl-D-mannosamine:N-acetyl-beta-D-, EC 2.4.1.187
   UDP-N-acetyl-D-mannosamine + Undecaprenyl diphospho N-acetyl-glucosamine <-> UDP + N-Acetyl-beta-D-mannosaminyl-1,4-N-acetyl-D- glucosaminyldiphosphoundecaprenol  (cytosol)

Aminobenzoate degradation
1. Acylamide aminohydrolase, EC 3.5.1.4
   H2O + Benzamide -> NH3 + Benzoate  (cytosol)
2. Nitrile aminohydrolase, EC 3.5.5.1
   2 H2O + Cyanobenzene <-> NH3 + Benzoate  (cytosol)

Butirosin and neomycin biosynthesis
1. FMNH2:NAD+ oxidoreductase, EC 1.5.1.29
   NADH + FMN + H+ -> NAD + FMNH2  (cytosol)
2. FMNH2:NADP+ oxidoreductase, EC 1.5.1.29
   NADPH + FMN + H+ -> NADP + FMNH2  (cytosol)

Biosynthesis of ansamycins
1. sedoheptulose-7-phosphate:D-glyceraldehyde-3-phosphate, EC 2.2.1.1
   ribose-5-phosphate + Aminofructose 6-phosphate -> Sedoheptulose7-phosphate + Iminoerythrose 4-phosphate  (cytosol)

Naphthalene degradation
1. alcohol:NAD+ oxidoreductase, EC 1.1.1.1
   NADH + H+ + 1-Naphthaldehyde -> NAD + 1-Naphthalenemethanol  (cytosol)
2. alcohol:NAD+ oxidoreductase, EC 1.1.1.1
   NADH + H+ + 2-Naphthaldehyde -> NAD + (2-Naphthyl)methanol  (cytosol)

Caprolactam degradation
1. dicarboxylate acyl-coa dehydrogenase (c6:0), EC 1.3.99.-
   FADH2 + 5-Carboxy-2-pentenoyl-CoA -> FAD + Adipyl-CoA  (cytosol)

Metabolism of xenobiotics by cytochrome P450
1. 1,2-Dihydronaphthalene-1,2-diol dehydrogenase, EC 1.3.1.20
   NADP + 1,2-Dihydronaphthalene-1,2-diol -> NADPH + H+ + 1,2-Naphthalenediol  (cytosol)

colanic acid building blocks biosynthesis
1. rxn04865, EC 1.1.1.271
   GDP-4-dehydro-D-rhamnose <-> GDP-4-keto-6-L-deoxygalactose  (cytosol)

tetrahydropteridine recycling
1. 5,6,7,8-tetrahydropteridine:NADH+ oxidoreductase, EC 1.5.1.34
   NAD + Tetrahydropteridine -> NADH + H+ + Dihydropteridine  (cytosol)
2. 5,6,7,8-tetrahydropteridine:NADPH+ oxidoreductase, EC 1.5.1.34
   NADP + Tetrahydropteridine -> NADPH + H+ + Dihydropteridine  (cytosol)

long-chain fatty acid activation
1. fatty-acid--CoA ligase (tetradecanoate), EC 6.2.1.3
   ATP + CoA + H+ + Myristic acid -> PPi + AMP + Myristoyl-CoA  (cytosol)

hydrogen oxidation II (aerobic, NAD)
1. Hydrogen:NAD+ oxidoreductase, EC 1.12.1.2
   NAD + H2 -> NADH + H+  (cytosol)

N-Glycan biosynthesis
1. GDPmannose:dolichyl-phosphate O-beta-D-mannosyltransferase, EC 2.4.1.83
   GDP-mannose + Dolichyl phosphate <-> GDP + Dolichyl phosphate D-mannose  (cytosol)

S-adenosyl-L-methionine cycle I
1. S-(5-deoxy-D-ribos-5-yl)-L-homocysteine homocysteine-lyase, EC 4.4.1.21
   S-Ribosylhomocysteine -> Homocysteine + 4-5-dihydroxy-2-3-pentanedione  (cytosol)

Ether lipid metabolism
1. Acetyl-CoA:1-alkyl-sn-glycero-3-phosphate 2-O-acetyltransferase, EC 2.3.1.51
   Acyl-CoA + 1-Alkyl-sn-glycero-3-phosphate -> CoA + 2-Acyl-1-alkyl-sn-glycero-3-phosphate  (cytosol)
2. Plasmenylethanolamine ethanolamine phosphohydrolase, EC 3.1.4.3
   H2O + H+ + Plasmenylethanolamine -> Phosphoethanolamine + 1-Alkenyl-2-acylglycerol  (cytosol)

Glycosphingolipid biosynthesis - ganglio series
1. N-Acetyl-D-galactosaminyl-(N-acetylneuraminyl)-D-galactosyl-D-, EC 3.2.1.52
   H2O + GM2 -> N-Acetyl-D-chondrosamine + GM3  (cytosol)

hydrogen oxidation III (anaerobic, NADP)
1. hydrogen:NADP+ oxidoreductase, EC 1.12.1.2
   NADP + H2 -> NADPH + H+  (cytosol)

UREA CYCLE
1. rxn07456, EC 6.3.5.5
   2 ATP + NH3 + H2CO3 -> 2 ADP + Phosphate + H+ + Carbamoylphosphate  (cytosol)

vancomycin resistance I
1. D-Ala-D-Ala dipeptidase, EC 3.4.13.22, 3.4.17.14
   H2O + Ala-Ala <-> 2 D-Alanine  (cytosol)

Ascorbate and aldarate metabolism
1. rxn07489, EC 3.1.3.-
   H2O + L-Galactose 1-phosphate -> Phosphate + H+ + L-Galactose  (cytosol)
2. rxn07490, EC 1.1.1.122
   NAD + L-Galactose <-> NADH + H+ + L-Galactono-1,4-lactone  (cytosol)

Biosynthesis of unsaturated fatty acids
1. rxn07573, EC 1.1.1.-
   NADPH + H+ + 3-Oxostearoyl-CoA -> NADP + 3-Hydroxystearoyl-CoA  (cytosol)

superpathway of cytosolic glycolysis (plants), pyruvate dehydrogenase and TCA cycle
1. 2-Oxogluterate dehydrogenase, EC 1.2.4.2, 1.8.1.4, 2.3.1.61
   NAD + CoA + 2-Oxoglutarate -> NADH + CO2 + Succinyl-CoA  (cytosol)

superpathway of fatty acid biosynthesis II (plant)
1. enoyl-[acyl-carrier-protein] reductase (NADH) (n-C16:0), EC 1.3.1.9
   NADH + H+ + (2E)-Hexadecenoyl-[acp] -> NAD + Palmitoyl-ACP  (cytosol)
2. fatty-acyl-ACP hydrolase, EC 3.1.2.14
   H2O + Palmitoyl-ACP -> H+ + Palmitate + ACP  (cytosol)

palmitate biosynthesis I (animals and fungi)
1. enoyl-[acyl-carrier-protein] reductase (NADPH) (n-C16:0), EC 1.3.1.10
   NADPH + H+ + (2E)-Hexadecenoyl-[acp] -> NADP + Palmitoyl-ACP  (cytosol)

superpathway of branched chain amino acid biosynthesis
1. ketol-acid reductoisomerase (2-Acetolactate), EC 1.1.1.86
   NADPH + H+ + 2-Aceto-2-hydroxybutanoate -> NADP + 2,3-Dihydroxy-3-methylvalerate  (cytosol)

spermine and spermidine degradation I
1. Spermidine acetyltransferase, EC 2.3.1.57
   Acetyl-CoA + Spermidine -> CoA + H+ + N1-Acetylspermidine  (cytosol)

superpathway of phospholipid biosynthesis I (bacteria)
1. stearoyl-glycerol-3-phosphate O-acyltransferase, EC 2.3.1.15
   Glycerol-3-phosphate + strcoa -> CoA + 1-octadecanoyl-sn-glycerol 3-phosphate  (cytosol)

Flavone and flavonol biosynthesis
1. beta-D-glucuronoside glucuronosohydrolase, EC 3.2.1.31
   H2O + Luteolin 7-O-[beta-D-glucuronosyl-(1->2)-beta-D-glucuronide]-4'-O-beta-D- glucuronide -> Glucuronate + Luteolin 7-O-beta-D-diglucuronide  (cytosol)

1,5-anhydrofructose degradation
1. 1,5-anhydro-D-mannitol:NADP+ oxidoreductase, EC 1.1.1.292
   NADPH + H+ + 1,5-Anhydro-D-fructose -> NADP + 1,5-Anhydro-D-mannitol  (cytosol)

Drug metabolism - cytochrome P450
1. Monoethylglycinexylidide amidohydrolase, EC 3.1.1.1
   H2O + Monoethylglycinexylidide <-> H+ + 2,6-DMA + N-Ethylglycine  (cytosol)

sulfide oxidation III (persulfide dioxygenase)
1. S-sulfanylglutathione:oxygen oxidoreductase, EC 1.13.11.18
   H2O + O2 + S-Sulfanylglutathione -> GSH + Sulfite  (cytosol)

ketogluconate metabolism
1. 2-dehydro-L-idonate:NADP+ 5-oxidoreductase, EC 1.1.1.274
   NADP + L-Sorbosonate <-> NADPH + H+ + 2,5-diketo-D-gluconate  (cytosol)

Polyketide sugar unit biosynthesis
1. dTDP-4-oxo-2,6-dideoxy-D-glucose:NADP+ 3-oxidoreductase, EC 1.1.1.-
   NADPH + H+ + dTDP-3,4-dioxo-2,6-dideoxy-D-glucose <-> NADP + dTDP-4-oxo-2,6-dideoxy-D-glucose  (cytosol)

ATP biosynthesis
1. ATP synthase (four protons for one ATP) (periplasm), EC 3.6.3.14, 7.1.2.2
   ADP [cytosol] + Phosphate [cytosol] + 4 H+ [extracellularC] -> H2O [cytosol] + ATP [cytosol] + 3 H+ [cytosol]

L-leucine degradation I
1. 4-Methyl-2-oxopentanoate:NAD+ oxidoreductase, EC 1.2.1.25
   ADP + Phosphate + Isovaleryl-CoA -> ATP + CoA + Isovaleric acid  (cytosol)